trans-caffeate degradation (aerobic) in an organism or community that the file does not name
Subsystem of Andres (Talon-Jost/SynCom), a genome-scale metabolic model of an organism or community that the file does not name. It holds 3 reactions and 4 genes.

reaction | equation | compartment | EC | gene rule | PMID
rxn01571_c0: Ferulate:CoA ligase (AMP-forming) | ATP + CoA + Ferulate -> PPi + H+ + AMP + Feruloyl-CoA | cytosol | 6.2.1.34 | gnl_DSMZ_unitig_0_quiver_consensus_2866442_2868511 | -
rxn03969_c0: vanillin:NAD oxidoreductase | H2O + NAD + Vanillin -> 2 H+ + NADH + Vanillate | cytosol | 1.2.1.67 | gnl_DSMZ_unitig_0_quiver_consensus_240730_242166 or gnl_DSMZ_unitig_0_quiver_consensus_4062040_4060589 or gnl_DSMZ_unitig_0_quiver_consensus_6529508_6530965 | -
rxn12681_c0: Vanillin: NAD oxidoreductase (34dhbald) | H2O + NAD + Protocatechualdehyde <-> H+ + NADH + Protocatechuate | cytosol | 1.2.1.67 | gnl_DSMZ_unitig_0_quiver_consensus_240730_242166 or gnl_DSMZ_unitig_0_quiver_consensus_4062040_4060589 or gnl_DSMZ_unitig_0_quiver_consensus_6529508_6530965 | -